One subsystem of AGORA2 Helicobacter pylori GAM83T, a genome-scale metabolic model of Helicobacter pylori GAM83T, version 2.01: 10 reactions and 11 genes.
Reactions are grouped by the subsystem they have in other AGORA2 strains.

reaction | equation | compartment | EC | gene rule | PMID
3-deoxy-D-arabino-heptulosonate 7-phosphate synthetase | D-Erythrose 4-phosphate + H2O + Phosphoenolpyruvate -> 2-Dehydro-3-deoxy-D-arabino-heptonate 7-phosphate + phosphate | cytoplasm | 4.1.2.15 | HMPREF1428_RS05855 and unknown genes | -
3-dehydroquinate synthase | 2-Dehydro-3-deoxy-D-arabino-heptonate 7-phosphate -> 3-Dehydroquinate + phosphate | cytoplasm | 4.2.3.4 | HMPREF1428_RS06570 or WP_001965698.1 | -
3-dehydroquinate dehydratase, irreversible | 3-Dehydroquinate -> 3-Dehydroshikimate + H2O | cytoplasm | 4.2.1.10 | HMPREF1428_RS08115 | -
shikimate dehydrogenase | 3-Dehydroshikimate + H+ + NADPH <-> NADP+ + Shikimate | cytoplasm | 1.1.1.25 | HMPREF1428_RS07645 or WP_001964874.1 | -
shikimate kinase | ATP + Shikimate -> ADP + H+ + Shikimate 5-phosphate | cytoplasm | 2.7.1.71 | 1159056.3.1418_1.peg | -
3-phosphoshikimate 1-carboxyvinyltransferase | Phosphoenolpyruvate + Shikimate 5-phosphate <-> 5-O-(1-Carboxyvinyl)-3-phosphoshikimate + phosphate | cytoplasm | 2.5.1.19 | 1159056.3.936_6.peg | -
chorismate synthase | 5-O-(1-Carboxyvinyl)-3-phosphoshikimate -> chorismate + phosphate | cytoplasm | 4.2.3.5 | 1159056.3.971_9.peg | -
chorismate mutase | chorismate -> Prephenate | cytoplasm | 5.4.99.5 | 1159056.3.1565_10.peg | -
L-arogenate:2-oxoglutarate aminotransferase | L-Arogenate + Oxaloacetate <-> L-aspartate + Prephenate | cytoplasm | 2.6.1.57 | 1159056.3.980_21.peg | -
Phenylalanine Transaminase | 2-Oxoglutarate + L-phenylalanine <-> L-glutamate + keto-phenylpyruvate | cytoplasm | 2.6.1.1, 2.6.1.42, 2.6.1.5, 2.6.1.57, 2.6.1.58, 2.6.1.9 | 1159056.3.980_21.peg | -

Subsystem: Phenylalanine metabolism